Aminobenzoate degradation in Escherichia coli 88 1042
Subsystem of AGORA2 Escherichia coli 88 1042, a genome-scale metabolic model of Escherichia coli 88 1042, version 2.01. It holds 4 reactions and 7 genes.

1. 4 hydroxybenzoate carboxy lyase phenol forming
   4-hydroxybenzoate + H+ ⇌ CO2 + Phenol  (cytosol)
   Genes: EC881042_RS00670
   MetaNetX MNXR7063

2. 4-Nitrophenyl phosphate phosphohydrolase, EC 3.1.3.1, 3.1.3.2, 3.1.3.41
   4-nitrophenyl phosphate(2-) + H2O → H+ + phosphate + 4-Hydroxynitrobenzene, p-Nitrophenol  (cytosol)
   Genes: (WP_001301493.1 or EC881042_RS22015) or (WP_000114286.1 or WP_000985542.1)
   MetaNetX MNXR6332

3. ATP:anthranilate N-adenylyltransferase
   anthranilate + ATP ⇌ N-Adenylylanthranilate + Diphosphate  (cytosol)
   Genes: EC881042_RS23260

4. Acylamide aminohydrolase, EC 3.5.1.4
   Benzamide + H2O → benzoate + Ammonium  (cytosol)
   Genes: EC881042_RS22810
   MetaNetX MNXR93869